A KEGG organism pathway
Organism: Methylomonas sp. UP202 (Prokaryotes > Bacteria > other Gammaproteobacteria > Methylomonas)
Projected from a reference pathway through KEGG orthologs, so not all of it need apply to this organism.
Only part of this genome's gene assignments is listed here.

## Reaction sequence 1 (genes listed for only part of it)
Step 1: UDP-N-acetyl-alpha-D-glucosamine => UDP-3-O-(3-hydroxytetradecanoyl)-N-acetylglucosamine. (3R)-3-Hydroxytetradecanoyl-[acyl-carrier protein] + UDP-N-acetyl-alpha-D-glucosamine <=> Acyl-carrier protein + UDP-3-O-(3-hydroxytetradecanoyl)-N-acetylglucosamine (R04567, EC 2.3.1.129). Catalysed by UDP-N-acetylglucosamine acyltransferase: lpxA (QC632_05045), lpxA (QC632_07445).
Step 2: UDP-3-O-(3-hydroxytetradecanoyl)-N-acetylglucosamine => UDP-3-O-(3-hydroxytetradecanoyl)-D-glucosamine. UDP-3-O-(3-hydroxytetradecanoyl)-N-acetylglucosamine + H2O <=> UDP-3-O-(3-hydroxytetradecanoyl)-D-glucosamine + Acetate (R04587, EC 3.5.1.108). Catalysed by UDP-3-O-[3-hydroxymyristoyl] N-acetylglucosamine deacetylase: lpxC (QC632_23045).
Step 3: UDP-3-O-(3-hydroxytetradecanoyl)-D-glucosamine => UDP-2,3-bis(3-hydroxytetradecanoyl)glucosamine. UDP-3-O-(3-hydroxytetradecanoyl)-D-glucosamine + (3R)-3-Hydroxytetradecanoyl-[acyl-carrier protein] <=> UDP-2,3-bis(3-hydroxytetradecanoyl)glucosamine + Acyl-carrier protein (R04550, EC 2.3.1.191). Catalysed by UDP-3-O-[3-hydroxymyristoyl] glucosamine N-acyltransferase: lpxD (QC632_10375).
Step 4: UDP-2,3-bis(3-hydroxytetradecanoyl)glucosamine => Lipid X. UDP-2,3-bis(3-hydroxytetradecanoyl)glucosamine + H2O <=> UMP + Lipid X (R04549, EC 3.6.1.54). Catalysed by UDP-2,3-diacylglucosamine hydrolase: QC632_05305.
Step 5: UDP-2,3-bis(3-hydroxytetradecanoyl)glucosamine + Lipid X => Lipid A disaccharide. UDP-2,3-bis(3-hydroxytetradecanoyl)glucosamine + Lipid X <=> UDP + Lipid A disaccharide (R04606, EC 2.4.1.182). Catalysed by lipid-A-disaccharide synthase: lpxB (QC632_16620).
Step 6: Lipid A disaccharide => 2,3,2'3'-Tetrakis(3-hydroxytetradecanoyl)-D-glucosaminyl-1,6-beta-D-glucosamine 1,4'-bisphosphate. ATP + Lipid A disaccharide <=> ADP + 2,3,2'3'-Tetrakis(3-hydroxytetradecanoyl)-D-glucosaminyl-1,6-beta-D-glucosamine 1,4'-bisphosphate (R04657, EC 2.7.1.130). Catalysed by tetraacyldisaccharide 4'-kinase: lpxK (QC632_16645).
Step 7: 2,3,2'3'-Tetrakis(3-hydroxytetradecanoyl)-D-glucosaminyl-1,6-beta-D-glucosamine 1,4'-bisphosphate => 3-Deoxy-D-manno-octulosonyl-lipid IV(A). 2,3,2'3'-Tetrakis(3-hydroxytetradecanoyl)-D-glucosaminyl-1,6-beta-D-glucosamine 1,4'-bisphosphate + CMP-3-deoxy-D-manno-octulosonate <=> 3-Deoxy-D-manno-octulosonyl-lipid IV(A) + CMP (R04658, EC 2.4.99.12). Catalysed by 3-deoxy-D-manno-octulosonic-acid transferase: waaA (QC632_15250).
Step 8: 3-Deoxy-D-manno-octulosonyl-lipid IV(A) => KDO2-lipid IVA. 3-Deoxy-D-manno-octulosonyl-lipid IV(A) + CMP-3-deoxy-D-manno-octulosonate <=> KDO2-lipid IVA + CMP (R05074, EC 2.4.99.13). Catalysed by 3-deoxy-D-manno-octulosonic-acid transferase: waaA.
Step 9: KDO2-lipid IVA => Lauroyl-KDO2-lipid IV(A). Reaction R05146.
Step 10: Lauroyl-KDO2-lipid IV(A) => KDO2-lipid A. Reaction R05075.

## Further reactions
* 3-Deoxy-D-manno-octulosonyl-lipid IV(A) + CMP-3-deoxy-D-manno-octulosonate <=> Di[3-deoxy-D-manno-octulosonyl]-lipid IV(A) + CMP (R06285, EC 2.4.99.13). Catalysed by 3-deoxy-D-manno-octulosonic-acid transferase: waaA.

## Other genes on the map
* waaC (QC632_04055): (GenBank) lipopolysaccharide heptosyltransferase I [K02841; EC 2.4.99.23]
* waaF (QC632_04060): (GenBank) lipopolysaccharide heptosyltransferase II [K02843; EC 2.4.99.24]
* QC632_02270: glycosyltransferase family 9 protein [K02849; EC 2.4.99.25]

Name of this pathway: Lipopolysaccharide biosynthesis - Methylomonas sp. UP202
KEGG pathway meup00540
Class: Metabolism > Glycan biosynthesis and metabolism
